Organism: Rattus norvegicus
Category: Metabolic

Description:
A triglyceride (TG, triacylglycerol, TAG, or triacylglyceride) is an ester derived from glycerol and three fatty acids. Triglycerides are the main constituents of body fat in humans and other animals, as well as vegetable fat. They are also present in the blood to enable the bidirectional transference of adipose fat and blood glucose from the liver, and are a major component of human skin oils (Wikipedia). De novo biosynthesis of triglycerides is also known as the phosphatidic acid pathway, and it is mainly associated with the liver and adipose tissue. All membrane-localized enzymes are coloured dark green in the image. First, dihydroxyacetone phosphate (or glycerone phosphate) from glycolysis is used by the cytosolic enzyme glycerol-3-phosphate dehydrogenase [NAD(+)] to synthesize sn-glycerol 3-phosphate. Second, the mitochondrial outer membrane enzyme glycerol-3-phosphate acyltransferase esterifies an acyl-group to the sn-1 position of sn-glycerol 3-phosphate to form 1-acyl-sn-glycerol 3-phosphate (lysophosphatidic acid or LPA). The next three steps are localized to the endoplasmic reticulum membrane. The enzyme 1-acyl-sn-glycerol-3-phosphate acyltransferase converts LPA into phosphatidic acid (1,2-diacyl-sn-glycerol 3-phosphate) by esterifying an acyl-group to the sn-2 position of the glycerol backbone. Next, magnesium-dependent phosphatidate phosphatase catalyzes the conversion of phosphatidic acid into diacylglycerol. Last, the enzyme diacylglycerol O-acyltransferase synthesizes triacylglycerol from diacylglycerol and a fatty acyl-CoA.

Steps:
1. NADH + Dihydroxyacetone phosphate + Hydrogen Ion => NAD + Glycerol 3-phosphate; enzyme: Glycerol-3-phosphate dehydrogenase [NAD(+)], cytoplasmic (Gpd1l)
2. Anteisoheneicosanoyl-CoA + Glycerol 3-phosphate => Coenzyme A + LPA(a-21:0/0:0); enzyme: Glycerol-3-phosphate acyltransferase 2, mitochondrial (Gpat2)
3. Transport: LPA(a-21:0/0:0) [Mitochondrial Outer Membrane] => LPA(a-21:0/0:0) [Endoplasmic Reticulum Membrane]
4. Heptadecanoyl-CoA + LPA(a-21:0/0:0) => Coenzyme A + PA(a-21:0/17:0); enzyme: 1-acylglycerol-3-phosphate O-acyltransferase 1
5. Water + PA(a-21:0/17:0) => DG(a-21:0/17:0/0:0) + Phosphate; enzyme: Lipin 2
6. Heptadecanoyl-CoA + DG(a-21:0/17:0/0:0) => Coenzyme A + TG(a-21:0/17:0/17:0); enzyme: Diacylglycerol O-acyltransferase (Dgat1)

Linked pathways:
Glycolysis via Dihydroxyacetone phosphate

Proteins:
Glycerol-3-phosphate dehydrogenase [NAD(+)] (Gpd1l, D3ZAP9); Glycerol-3-phosphate acyltransferase 2, mitochondrial (Gpat2, D3ZI76); 1-acylglycerol-3-phosphate O-acyltransferase 1; Lipin 2; Diacylglycerol O-acyltransferase 1 (Dgat1, Q9ERM3)

Metabolites:
Anteisoheneicosanoyl-CoA; Coenzyme A; DG(a-21:0/17:0/0:0); Dihydroxyacetone phosphate; Glycerol 3-phosphate; Heptadecanoyl-CoA; Hydrogen Ion; LPA(a-21:0/0:0); NAD; NADH; PA(a-21:0/17:0); Phosphate; TG(a-21:0/17:0/17:0); Water

Pathway: De Novo Triacylglycerol Biosynthesis TG(a-21:0/17:0/17:0) (SMP0106765, PW107806)